One subsystem of miBC2022_Adlercreutzia_aquisgranensis_DSM108611-draft (thh32/MiMiC2), a genome-scale metabolic model of an organism or community that the file does not name: 4 reactions and 1 gene.

1. 5-Methyltetrahydropteroyltri-L-glutamate:L-homocysteine S-methyltransferase, EC 2.1.1.14
   Homocysteine + 5-Methyltetrahydropteroyltri-L-glutamate → L-Methionine + Tetrahydropteroyltri-L-glutamate  (cytosol)

2. ATP:L-methionine S-adenosyltransferase, EC 2.5.1.6, 2.4.2.13
   H2O + ATP + L-Methionine → H+ + Phosphate + PPi + S-Adenosyl-L-methionine  (cytosol)
   Genes: NODE_10_length_132925_cov_366.674018_103914_105134

3. 5-methyltetrahydropteroyltri-L-glutamate:L-selenohomocysteine Se-methyltransferase, EC 2.1.1.14
   5-Methyltetrahydropteroyltri-L-glutamate + Selenohomocysteine ⇌ Tetrahydropteroyltri-L-glutamate + Selenomethionine  (cytosol)

4. ATP:L-selenomethione S-adenosyltransferase, EC 2.5.1.6, 2.4.2.13
   H2O + ATP + Selenomethionine → H+ + Phosphate + PPi + Se-Adenosylselenomethionine  (cytosol)
   Genes: NODE_10_length_132925_cov_366.674018_103914_105134

Subsystem: S-adenosyl-L-methionine salvage I